AGORA2 Escherichia coli 2871950: Transport, periplasmatic (part 5 of 6)
Organism: Escherichia coli 2871950
1152 reactions.

reaction | equation | compartment | EC | gene rule | PMID
MOPStex: 3-(n-Morpholino)Propanesulfonic Acid diffusion extracellular to periplasm | 3-(n-Morpholino)Propanesulfonic Acid [extracellular space] <-> 3-(n-Morpholino)Propanesulfonic Acid [periplasm] | several | - | - | -
MOPSabcpp: MOPS transport via ABC system, periplasmatic | ATP [cytosol] + H2O [cytosol] + 3-(n-Morpholino)Propanesulfonic Acid [periplasm] -> ADP [cytosol] + H+ [cytosol] + 3-(n-Morpholino)Propanesulfonic Acid [cytosol] + phosphate [cytosol] | several | - | - | -
MQN7tepp: Menaquinone 7 secretion, periplasmatic | Menaquinone 7 [cytosol] -> Menaquinone 7 [periplasm] | several | - | - | -
MQN7tex: Menaquinone 7 diffusion extracellular to periplasm | Menaquinone 7 [extracellular space] <-> Menaquinone 7 [periplasm] | several | - | - | -
MRPHN_3GLCtex: Morphine 3-Glucuronide diffusion extracellular to periplasm | Morphine 3-Glucuronide [extracellular space] <-> Morphine 3-Glucuronide [periplasm] | several | - | - | -
MRPHN_3GLCt2pp: Glucuronate transport in via proton symport Morphine 3-Glucuronide, periplasmatic | H+ [periplasm] + Morphine 3-Glucuronide [periplasm] -> H+ [cytosol] + Morphine 3-Glucuronide [cytosol] | several | - | - | -
MRPHN_6GLCtex: Morphine 6-Glucuronide diffusion extracellular to periplasm | Morphine 6-Glucuronide [extracellular space] <-> Morphine 6-Glucuronide [periplasm] | several | - | - | -
MRPHN_6GLCt2pp: Glucuronate transport in via proton symport Morphine 6-Glucuronide, periplasmatic | H+ [periplasm] + Morphine 6-Glucuronide [periplasm] -> H+ [cytosol] + Morphine 6-Glucuronide [cytosol] | several | - | - | -
MRPHNtepp: beta-glucuronidase reaction product export Morphine, periplasmatic | Morphine [cytosol] -> Morphine [periplasm] | several | - | - | -
MRPHNtex: Morphine diffusion extracellular to periplasm | Morphine [extracellular space] <-> Morphine [periplasm] | several | - | - | -
MSO3tex: methanesulfonate diffusion extracellular to periplasm | methanesulfonate [extracellular space] <-> methanesulfonate [periplasm] | several | - | - | -
MSO3abcpp: methanesulfonate transport via ABC system (periplasm), periplasmatic | ATP [cytosol] + H2O [cytosol] + methanesulfonate [periplasm] -> ADP [cytosol] + H+ [cytosol] + methanesulfonate [cytosol] + phosphate [cytosol] | several | - | - | -
MTHFTepp: Transport of Thf, Extracellular , periplasmatic | 5-Methyltetrahydrofolate [cytosol] -> 5-Methyltetrahydrofolate [periplasm] | several | - | - | -
MTZ_GLCtex: Metronidazole Beta-D-Glucuronide diffusion extracellular to periplasm | Metronidazole Beta-D-Glucuronide [extracellular space] <-> Metronidazole Beta-D-Glucuronide [periplasm] | several | - | - | -
MTZ_GLCt2pp: Glucuronate transport in via proton symport Metronidazole Beta-D-Glucuronide, periplasmatic | H+ [periplasm] + Metronidazole Beta-D-Glucuronide [periplasm] -> H+ [cytosol] + Metronidazole Beta-D-Glucuronide [cytosol] | several | - | - | -
MTZtepp: beta-glucuronidase reaction product export Metronidazole, periplasmatic | Metronidazole [cytosol] -> Metronidazole [periplasm] | several | - | - | -
MTZtex: Metronidazole diffusion extracellular to periplasm | Metronidazole [extracellular space] <-> Metronidazole [periplasm] | several | - | - | -
NA1tex: Sodium diffusion extracellular to periplasm | Sodium [extracellular space] <-> Sodium [periplasm] | several | - | - | -
NACt2rpp: Nicotinic acid transport by proton symport reversible, periplasmatic | H+ [cytosol] + Nicotinate [cytosol] <-> H+ [periplasm] + Nicotinate [periplasm] | several | - | - | -
NACtex: Nicotinate diffusion extracellular to periplasm | Nicotinate [extracellular space] <-> Nicotinate [periplasm] | several | - | - | -
NAt3_1pp: Sodium Proton Antiporter (H:Na Is 1:1), periplasmatic | H+ [periplasm] + Sodium [cytosol] <-> H+ [cytosol] + Sodium [periplasm] | several | - | - | -
NCAMt2rpp: Nicotinamide transport by proton symport reversible, periplasmatic | H+ [cytosol] + Nicotinamide [cytosol] <-> H+ [periplasm] + Nicotinamide [periplasm] | several | - | - | -
NCAMtex: Nicotinamide diffusion extracellular to periplasm | Nicotinamide [extracellular space] <-> Nicotinamide [periplasm] | several | - | - | -
NCHLPHNCLtex: Nitrosochloramphenicol diffusion extracellular to periplasm | Nitrosochloramphenicol [extracellular space] <-> Nitrosochloramphenicol [periplasm] | several | - | - | -
NH4tbpp: Transport of Ammonium ion, periplasmatic | Ammonium [periplasm] <-> Ammonium [cytosol] | several | - | - | -
NH4tex: Ammonium diffusion extracellular to periplasm | Ammonium [extracellular space] <-> Ammonium [periplasm] | several | - | - | -
NMNtex: NMN diffusion extracellular to periplasm | NMN [extracellular space] <-> NMN [periplasm] | several | - | - | -
NMNPpp: NMN permease, periplasmatic | NMN [periplasm] -> NMN [cytosol] | several | - | - | -
NO2tex: Nitrite diffusion extracellular to periplasm | Nitrite [extracellular space] <-> Nitrite [periplasm] | several | - | - | -
NO2t2pp: nitrite transport in via proton symport, irreversible, periplasmatic | H+ [periplasm] + Nitrite [periplasm] -> H+ [cytosol] + Nitrite [cytosol] | several | - | - | -
NO3t7pp: nitrate transport in via nitrite antiport, periplasmatic | Nitrite [cytosol] + Nitrate [periplasm] -> Nitrite [periplasm] + Nitrate [cytosol] | several | - | - | -
NO3tex: Nitrate diffusion extracellular to periplasm | Nitrate [extracellular space] <-> Nitrate [periplasm] | several | - | - | -
NO3abcpp: nitrate transport via ABC system, periplasmatic | ATP [cytosol] + H2O [cytosol] + Nitrate [periplasm] -> ADP [cytosol] + H+ [cytosol] + Nitrate [cytosol] + phosphate [cytosol] | several | 3.6.3.26 | - | -
NO3t2pp: nitrate transport in via proton symport, periplasmatic | H+ [periplasm] + Nitrate [periplasm] -> H+ [cytosol] + Nitrate [cytosol] | several | - | - | -
NSLDP_M5_GLCtex: Nisoldipine (M5) Glucuronide diffusion extracellular to periplasm | Nisoldipine (M5) Glucuronide [extracellular space] <-> Nisoldipine (M5) Glucuronide [periplasm] | several | - | - | -
NSLDP_M5_GLCt2pp: Glucuronate transport in via proton symport Nisoldipine (M5) Glucuronide, periplasmatic | H+ [periplasm] + Nisoldipine (M5) Glucuronide [periplasm] -> H+ [cytosol] + Nisoldipine (M5) Glucuronide [cytosol] | several | - | - | -
NSLDP_M5tepp: beta-glucuronidase reaction product export Nisoldipine (M5), periplasmatic | Nisoldipine (M5) [cytosol] -> Nisoldipine (M5) [periplasm] | several | - | - | -
NSLDP_M5tex: Nisoldipine (M5) diffusion extracellular to periplasm | Nisoldipine (M5) [extracellular space] <-> Nisoldipine (M5) [periplasm] | several | - | - | -
NVERP_GLCtex: Norverapamil Glucuronide diffusion extracellular to periplasm | Norverapamil Glucuronide [extracellular space] <-> Norverapamil Glucuronide [periplasm] | several | - | - | -
NVERP_GLCt2pp: Glucuronate transport in via proton symport Norverapamil Glucuronide, periplasmatic | H+ [periplasm] + Norverapamil Glucuronide [periplasm] -> H+ [cytosol] + Norverapamil Glucuronide [cytosol] | several | - | - | -
NVERPtex: Norverapamil diffusion extracellular to periplasm | Norverapamil [extracellular space] <-> Norverapamil [periplasm] | several | - | - | -
NZPtex: Nitrazepam, Benzalin, Neozepam diffusion extracellular to periplasm | Nitrazepam, Benzalin, Neozepam [extracellular space] <-> Nitrazepam, Benzalin, Neozepam [periplasm] | several | - | - | -
N_OH_PHTN_GLCtex: N-Hydroxylated Phenacetin Glucuronide diffusion extracellular to periplasm | N-Hydroxylated Phenacetin Glucuronide [extracellular space] <-> N-Hydroxylated Phenacetin Glucuronide [periplasm] | several | - | - | -
N_OH_PHTN_GLCt2pp: Glucuronate transport in via proton symport N-Hydroxylated Phenacetin Glucuronide, periplasmatic | N-Hydroxylated Phenacetin Glucuronide [periplasm] + H+ [periplasm] -> N-Hydroxylated Phenacetin Glucuronide [cytosol] + H+ [cytosol] | several | - | - | -
N_OH_PHTNtepp: beta-glucuronidase reaction product export N-Hydroxylated Phenacetin, periplasmatic | N-Hydroxylated Phenacetin [cytosol] -> N-Hydroxylated Phenacetin [periplasm] | several | - | - | -
N_OH_PHTNtex: N-Hydroxylated Phenacetin diffusion extracellular to periplasm | N-Hydroxylated Phenacetin [extracellular space] <-> N-Hydroxylated Phenacetin [periplasm] | several | - | - | -
O2t5ipp: O2 transport in via diffusion, periplasmatic | O2 [periplasm] -> O2 [cytosol] | several | - | - | -
O2tex: O2 diffusion extracellular to periplasm | O2 [extracellular space] <-> O2 [periplasm] | several | - | - | -
OCDCAtex: octadecanoate (n-C18:0) diffusion extracellular to periplasm | octadecanoate (n-C18:0) [extracellular space] <-> octadecanoate (n-C18:0) [periplasm] | several | - | - | -
OCDCAt2pp: Octadecanoate transport via proton symport, periplasmatic | H+ [periplasm] + octadecanoate (n-C18:0) [periplasm] -> H+ [cytosol] + octadecanoate (n-C18:0) [cytosol] | several | - | - | -
ODSM_EGLTMN_GLCtex: O-Desmethylepigalantamine Glucuronide diffusion extracellular to periplasm | O-Desmethylepigalantamine Glucuronide [extracellular space] <-> O-Desmethylepigalantamine Glucuronide [periplasm] | several | - | - | -
ODSM_EGLTMN_GLCt2pp: Glucuronate transport in via proton symport O-Desmethylepigalantamine Glucuronide, periplasmatic | H+ [periplasm] + O-Desmethylepigalantamine Glucuronide [periplasm] -> H+ [cytosol] + O-Desmethylepigalantamine Glucuronide [cytosol] | several | - | - | -
ODSM_EGLTMNtepp: beta-glucuronidase reaction product export O-Desmethylepigalantamine, periplasmatic | O-Desmethylepigalantamine [cytosol] -> O-Desmethylepigalantamine [periplasm] | several | - | - | -
ODSM_EGLTMNtex: O-Desmethylepigalantamine diffusion extracellular to periplasm | O-Desmethylepigalantamine [extracellular space] <-> O-Desmethylepigalantamine [periplasm] | several | - | - | -
ODSM_GLTMN_GLCtex: O-Desmethylgalantamine Glucuronide diffusion extracellular to periplasm | O-Desmethylgalantamine Glucuronide [extracellular space] <-> O-Desmethylgalantamine Glucuronide [periplasm] | several | - | - | -
ODSM_GLTMN_GLCt2pp: Glucuronate transport in via proton symport O-Desmethylgalantamine Glucuronide, periplasmatic | H+ [periplasm] + O-Desmethylgalantamine Glucuronide [periplasm] -> H+ [cytosol] + O-Desmethylgalantamine Glucuronide [cytosol] | several | - | - | -
ODSM_GLTMNtepp: beta-glucuronidase reaction product export O-Desmethylgalantamine, periplasmatic | O-Desmethylgalantamine [cytosol] -> O-Desmethylgalantamine [periplasm] | several | - | - | -
ODSM_GLTMNtex: O-Desmethylgalantamine diffusion extracellular to periplasm | O-Desmethylgalantamine [extracellular space] <-> O-Desmethylgalantamine [periplasm] | several | - | - | -
OH_ETR_GLCtex: Etravarine Monohydroxylated Glucuronide (M7) diffusion extracellular to periplasm | Etravarine Monohydroxylated Glucuronide (M7) [extracellular space] <-> Etravarine Monohydroxylated Glucuronide (M7) [periplasm] | several | - | - | -
OH_ETR_GLCt2pp: Glucuronate transport in via proton symport Etravarine Monohydroxylated Glucuronide (M7), periplasmatic | H+ [periplasm] + Etravarine Monohydroxylated Glucuronide (M7) [periplasm] -> H+ [cytosol] + Etravarine Monohydroxylated Glucuronide (M7) [cytosol] | several | - | - | -
OH_ETRtepp: beta-glucuronidase reaction product export Etravarine Monohydroxylated (M1  M2  M3), periplasmatic | Etravarine Monohydroxylated (M1, M2, M3) [cytosol] -> Etravarine Monohydroxylated (M1, M2, M3) [periplasm] | several | - | - | -
OH_ETRtex: Etravarine Monohydroxylated (M1, M2, M3) diffusion extracellular to periplasm | Etravarine Monohydroxylated (M1, M2, M3) [extracellular space] <-> Etravarine Monohydroxylated (M1, M2, M3) [periplasm] | several | - | - | -
OH_PBL_GLCtex: Phenobarbital O-Glucuronide diffusion extracellular to periplasm | Phenobarbital O-Glucuronide [extracellular space] <-> Phenobarbital O-Glucuronide [periplasm] | several | - | - | -
OH_PBL_GLCt2pp: Glucuronate transport in via proton symport Phenobarbital O-Glucuronide, periplasmatic | H+ [periplasm] + Phenobarbital O-Glucuronide [periplasm] -> H+ [cytosol] + Phenobarbital O-Glucuronide [cytosol] | several | - | - | -
OH_PBLtepp: beta-glucuronidase reaction product export P-Hydroxyphenobarbital, periplasmatic | P-Hydroxyphenobarbital [cytosol] -> P-Hydroxyphenobarbital [periplasm] | several | - | - | -
OH_PBLtex: P-Hydroxyphenobarbital diffusion extracellular to periplasm | P-Hydroxyphenobarbital [extracellular space] <-> P-Hydroxyphenobarbital [periplasm] | several | - | - | -
OXAtepp: Oxalate secretion by diffusion, periplasmatic | oxalate(2-) [cytosol] -> oxalate(2-) [periplasm] | several | - | - | -
OXAtex: oxalate(2-) diffusion extracellular to periplasm | oxalate(2-) [extracellular space] <-> oxalate(2-) [periplasm] | several | - | - | -
PACtex: phenylacetate diffusion extracellular to periplasm | phenylacetate [extracellular space] <-> phenylacetate [periplasm] | several | - | - | -
PACt2rpp: phenylacetate transport in via proton symporter, periplasmatic | H+ [periplasm] + phenylacetate [periplasm] <-> H+ [cytosol] + phenylacetate [cytosol] | several | - | - | -
PBtex: Lead diffusion extracellular to periplasm | Lead [extracellular space] <-> Lead [periplasm] | several | - | - | -
PBtpp: Lead (Pb+2) ABC transporter, periplasmatic | ATP [cytosol] + H2O [cytosol] + Lead [cytosol] -> ADP [cytosol] + H+ [cytosol] + Lead [periplasm] + phosphate [cytosol] | several | - | - | -
PCRESOLtex: p-Cresol diffusion extracellular to periplasm | p-Cresol [extracellular space] <-> p-Cresol [periplasm] | several | - | - | -
PCRESOLt2rpp: p-cresol transport via proton symport, periplasmatic | H+ [periplasm] + p-Cresol [periplasm] <-> H+ [cytosol] + p-Cresol [cytosol] | several | - | - | -
PHEMEtex: Protoheme diffusion extracellular to periplasm | Protoheme [extracellular space] <-> Protoheme [periplasm] | several | - | - | -
HEMEtipp: Heme transport via ABC system, periplasmatic | ATP [cytosol] + H2O [cytosol] + Protoheme [periplasm] -> ADP [cytosol] + H+ [cytosol] + Protoheme [cytosol] + phosphate [cytosol] | several | - | - | -
PHE_Ltex: L-phenylalanine diffusion extracellular to periplasm | L-phenylalanine [extracellular space] <-> L-phenylalanine [periplasm] | several | - | - | -
PHEt2pp: L-phenylalanine transport via proton symport, periplasmatic | H+ [periplasm] + L-phenylalanine [periplasm] -> H+ [cytosol] + L-phenylalanine [cytosol] | several | - | - | -
PHEtecpp: Transport of L-Phenylalanine  via Diffusion, periplasmatic | L-phenylalanine [periplasm] <-> L-phenylalanine [cytosol] | several | - | - | -
PHPPA_GLCtex: 3-(3-Hydroxyphenyl)Propionate Glucuronide diffusion extracellular to periplasm | 3-(3-Hydroxyphenyl)Propionate Glucuronide [extracellular space] <-> 3-(3-Hydroxyphenyl)Propionate Glucuronide [periplasm] | several | - | - | -
PHPPA_GLCt2pp: Glucuronate transport in via proton symport 3-(3-Hydroxyphenyl)Propionate Glucuronide, periplasmatic | H+ [periplasm] + 3-(3-Hydroxyphenyl)Propionate Glucuronide [periplasm] -> H+ [cytosol] + 3-(3-Hydroxyphenyl)Propionate Glucuronide [cytosol] | several | - | - | -
PHPPAtepp: beta-glucuronidase reaction product export 3-(3-hydroxyphenyl)propionate, periplasmatic | p-hydroxyphenylpropionic acid [cytosol] -> p-hydroxyphenylpropionic acid [periplasm] | several | - | - | -
PHPPAtex: p-hydroxyphenylpropionic acid diffusion extracellular to periplasm | p-hydroxyphenylpropionic acid [extracellular space] <-> p-hydroxyphenylpropionic acid [periplasm] | several | - | - | -
PHTN_GLCtex: Phenacetin Glucuronide diffusion extracellular to periplasm | Phenacetin Glucuronide [extracellular space] <-> Phenacetin Glucuronide [periplasm] | several | - | - | -
PHTN_GLCt2pp: Glucuronate transport in via proton symport Phenacetin Glucuronide, periplasmatic | H+ [periplasm] + Phenacetin Glucuronide [periplasm] -> H+ [cytosol] + Phenacetin Glucuronide [cytosol] | several | - | - | -
PIMEtex: Pimelate diffusion extracellular to periplasm | Pimelate [extracellular space] <-> Pimelate [periplasm] | several | - | - | -
PIMEtrpp: pimelate transport via diffusion, reversible, periplasmatic | Pimelate [periplasm] <-> Pimelate [cytosol] | several | - | - | -
PIabcpp: phosphate transport via ABC system, periplasmatic | ATP [cytosol] + H2O [cytosol] + phosphate [periplasm] -> ADP [cytosol] + H+ [cytosol] + 2 phosphate [cytosol] | several | - | - | -
PIt6bipp: PIt6b irreversible, periplasmatic | H+ [periplasm] + phosphate [periplasm] -> H+ [cytosol] + phosphate [cytosol] | several | - | - | -
PIt7irpp: PIt7ir, periplasmatic | 3 Sodium [periplasm] + phosphate [periplasm] -> 3 Sodium [cytosol] + phosphate [cytosol] | several | - | - | -
PItex: hydrogenphosphate diffusion extracellular to periplasm | phosphate [extracellular space] <-> phosphate [periplasm] | several | - | - | -
PNTO_Rtex: (R)-Pantothenate diffusion extracellular to periplasm | (R)-Pantothenate [extracellular space] <-> (R)-Pantothenate [periplasm] | several | - | - | -
PNTOt4pp: Pantothenate sodium symporter, periplasmatic | Sodium [periplasm] + (R)-Pantothenate [periplasm] -> Sodium [cytosol] + (R)-Pantothenate [cytosol] | several | - | - | -
PPAt2rpp: Propionate transport via proton symport reversible, periplasmatic | H+ [cytosol] + Propionate [cytosol] <-> H+ [periplasm] + Propionate [periplasm] | several | - | - | -
PPAtex: propionate diffusion extracellular to periplasm | Propionate [extracellular space] <-> Propionate [periplasm] | several | - | - | -
PPItepp: Diphosphate exporter, periplasmatic | Diphosphate [cytosol] -> Diphosphate [periplasm] | several | - | - | -
PPItex: Diphosphate diffusion extracellular to periplasm | Diphosphate [extracellular space] <-> Diphosphate [periplasm] | several | - | - | -
PPPNtex: Phenylpropanoate diffusion extracellular to periplasm | Phenylpropanoate [extracellular space] <-> Phenylpropanoate [periplasm] | several | - | - | -
PPPNt2rpp: 3-phenylpropionate transport via proton symport, reversible, periplasmatic | H+ [periplasm] + Phenylpropanoate [periplasm] <-> H+ [cytosol] + Phenylpropanoate [cytosol] | several | - | - | -
PROB_GLCtex: Probenecid Acyl Beta-D-Glucuronide diffusion extracellular to periplasm | Probenecid Acyl Beta-D-Glucuronide [extracellular space] <-> Probenecid Acyl Beta-D-Glucuronide [periplasm] | several | - | - | -
PROB_GLCt2pp: Glucuronate transport in via proton symport Probenecid Acyl Beta-D-Glucuronide, periplasmatic | H+ [periplasm] + Probenecid Acyl Beta-D-Glucuronide [periplasm] -> H+ [cytosol] + Probenecid Acyl Beta-D-Glucuronide [cytosol] | several | - | - | -
PROBtepp: beta-glucuronidase reaction product export Probenecid, periplasmatic | Probenecid [cytosol] -> Probenecid [periplasm] | several | - | - | -
PROBtex: Probenecid diffusion extracellular to periplasm | Probenecid [extracellular space] <-> Probenecid [periplasm] | several | - | - | -
PRONT_GLCtex: Prontosil Glucuronide diffusion extracellular to periplasm | Prontosil Glucuronide [extracellular space] <-> Prontosil Glucuronide [periplasm] | several | - | - | -
PRONT_GLCt2pp: Glucuronate transport in via proton symport Prontosil Glucuronide, periplasmatic | H+ [periplasm] + Prontosil Glucuronide [periplasm] -> H+ [cytosol] + Prontosil Glucuronide [cytosol] | several | - | - | -
PRONTtepp: beta-glucuronidase reaction product export Prontosil, periplasmatic | Prontosil [cytosol] -> Prontosil [periplasm] | several | - | - | -
PRONTtex: Prontosil diffusion extracellular to periplasm | Prontosil [extracellular space] <-> Prontosil [periplasm] | several | - | - | -
PROPL_GLCtex: Propranolol Glucuronide diffusion extracellular to periplasm | Propranolol Glucuronide [extracellular space] <-> Propranolol Glucuronide [periplasm] | several | - | - | -
PROPL_GLCt2pp: Glucuronate transport in via proton symport Propranolol Glucuronide, periplasmatic | H+ [periplasm] + Propranolol Glucuronide [periplasm] -> H+ [cytosol] + Propranolol Glucuronide [cytosol] | several | - | - | -
PROPLtepp: beta-glucuronidase reaction product export Propranolol, periplasmatic | Propranolol [cytosol] -> Propranolol [periplasm] | several | - | - | -
PROPLtex: Propranolol diffusion extracellular to periplasm | Propranolol [extracellular space] <-> Propranolol [periplasm] | several | - | - | -
PRO_Ltex: L-proline diffusion extracellular to periplasm | L-proline [extracellular space] <-> L-proline [periplasm] | several | - | - | -
PROPAT4tepp: Transport of Proline via Pat4, periplasmatic | L-proline [periplasm] <-> L-proline [cytosol] | several | - | - | -
PROabcpp: L-proline transport via ABC system, periplasmatic | ATP [cytosol] + H2O [cytosol] + L-proline [periplasm] -> ADP [cytosol] + H+ [cytosol] + phosphate [cytosol] + L-proline [cytosol] | several | - | - | -
PROt2pp: L proline transport in via proton symport, periplasmatic | H+ [periplasm] + L-proline [periplasm] -> H+ [cytosol] + L-proline [cytosol] | several | - | - | -
PROt4pp: Na+/Proline-L Symporter, periplasmatic | Sodium [periplasm] + L-proline [periplasm] -> Sodium [cytosol] + L-proline [cytosol] | several | - | - | -
PRX_MII_GLCtex: Paroxetine Mii Glucuronide diffusion extracellular to periplasm | Paroxetine Mii Glucuronide [extracellular space] <-> Paroxetine Mii Glucuronide [periplasm] | several | - | - | -
PRX_MII_GLCt2pp: Glucuronate transport in via proton symport Paroxetine Mii Glucuronide, periplasmatic | H+ [periplasm] + Paroxetine Mii Glucuronide [periplasm] -> H+ [cytosol] + Paroxetine Mii Glucuronide [cytosol] | several | - | - | -
PRX_MIItepp: beta-glucuronidase reaction product export Paroxetine Mii, periplasmatic | Paroxetine Mii [cytosol] -> Paroxetine Mii [periplasm] | several | - | - | -
PRX_MIItex: Paroxetine Mii diffusion extracellular to periplasm | Paroxetine Mii [extracellular space] <-> Paroxetine Mii [periplasm] | several | - | - | -
PRX_MI_GLCtex: Paroxetine Mi Glucuronide diffusion extracellular to periplasm | Paroxetine Mi Glucuronide [extracellular space] <-> Paroxetine Mi Glucuronide [periplasm] | several | - | - | -
PRX_MI_GLCt2pp: Glucuronate transport in via proton symport Paroxetine Mi Glucuronide, periplasmatic | H+ [periplasm] + Paroxetine Mi Glucuronide [periplasm] -> H+ [cytosol] + Paroxetine Mi Glucuronide [cytosol] | several | - | - | -
PRX_MItepp: beta-glucuronidase reaction product export Paroxetine Mi, periplasmatic | Paroxetine Mi [cytosol] -> Paroxetine Mi [periplasm] | several | - | - | -
PRX_MItex: Paroxetine Mi diffusion extracellular to periplasm | Paroxetine Mi [extracellular space] <-> Paroxetine Mi [periplasm] | several | - | - | -
PTVSTGLUCtex: pitavastatin-glucuronide diffusion extracellular to periplasm | pitavastatin-glucuronide [extracellular space] <-> pitavastatin-glucuronide [periplasm] | several | - | - | -
PTVSTGLUCt2pp: Glucuronate transport in via proton symport pitavastatin-glucuronide, periplasmatic | H+ [periplasm] + pitavastatin-glucuronide [periplasm] -> H+ [cytosol] + pitavastatin-glucuronide [cytosol] | several | - | - | -
PTVSTtepp: beta-glucuronidase reaction product export pitavastatin, periplasmatic | pitavastatin [cytosol] -> pitavastatin [periplasm] | several | - | - | -
PTVSTtex: pitavastatin diffusion extracellular to periplasm | pitavastatin [extracellular space] <-> pitavastatin [periplasm] | several | - | - | -
PVSGLUCtex: pravastatin glucuronide diffusion extracellular to periplasm | pravastatin glucuronide [extracellular space] <-> pravastatin glucuronide [periplasm] | several | - | - | -
PVSGLUCt2pp: Glucuronate transport in via proton symport pravastatin glucuronide, periplasmatic | H+ [periplasm] + pravastatin glucuronide [periplasm] -> H+ [cytosol] + pravastatin glucuronide [cytosol] | several | - | - | -
PVStepp: beta-glucuronidase reaction product export pravastatin, periplasmatic | pravastatin [cytosol] -> pravastatin [periplasm] | several | - | - | -
PVStex: pravastatin diffusion extracellular to periplasm | pravastatin [extracellular space] <-> pravastatin [periplasm] | several | - | - | -
PYDAMtex: Pyridoxamine diffusion extracellular to periplasm | Pyridoxamine [extracellular space] <-> Pyridoxamine [periplasm] | several | - | - | -
PYDAMabcpp: Pyridoxamine transport via ECF transporter, periplasmatic | ATP [cytosol] + H2O [cytosol] + Pyridoxamine [periplasm] -> ADP [cytosol] + H+ [cytosol] + phosphate [cytosol] + Pyridoxamine [cytosol] | several | - | - | -
PYDXNtex: Pyridoxine diffusion extracellular to periplasm | Pyridoxine [extracellular space] <-> Pyridoxine [periplasm] | several | - | - | -
PYDXNabcpp: Pyridoxine transport via ECF transporter, periplasmatic | ATP [cytosol] + H2O [cytosol] + Pyridoxine [periplasm] -> ADP [cytosol] + H+ [cytosol] + phosphate [cytosol] + Pyridoxine [cytosol] | several | - | - | -
PYDXtex: Pyridoxal diffusion extracellular to periplasm | Pyridoxal [extracellular space] <-> Pyridoxal [periplasm] | several | - | - | -
PYDXabcpp: Pyridoxal transport via ECF transporter, periplasmatic | ATP [cytosol] + H2O [cytosol] + Pyridoxal [periplasm] -> ADP [cytosol] + H+ [cytosol] + phosphate [cytosol] + Pyridoxal [cytosol] | several | - | - | -
R406_GLCtex: Lactam N-Glucuronide Of R406 diffusion extracellular to periplasm | Lactam N-Glucuronide Of R406 [extracellular space] <-> Lactam N-Glucuronide Of R406 [periplasm] | several | - | - | -
R406_GLCt2pp: Glucuronate transport in via proton symport Lactam N-Glucuronide Of R406, periplasmatic | H+ [periplasm] + Lactam N-Glucuronide Of R406 [periplasm] -> H+ [cytosol] + Lactam N-Glucuronide Of R406 [cytosol] | several | - | - | -
R406tepp: beta-glucuronidase reaction product export R406, periplasmatic | R406 [cytosol] -> R406 [periplasm] | several | - | - | -
R406tex: R406 diffusion extracellular to periplasm | R406 [extracellular space] <-> R406 [periplasm] | several | - | - | -
R529_GLCtex: Glucuronide R529 diffusion extracellular to periplasm | Glucuronide R529 [extracellular space] <-> Glucuronide R529 [periplasm] | several | - | - | -
R529_GLCt2pp: Glucuronate transport in via proton symport Glucuronide R529, periplasmatic | H+ [periplasm] + Glucuronide R529 [periplasm] -> H+ [cytosol] + Glucuronide R529 [cytosol] | several | - | - | -
R529tepp: beta-glucuronidase reaction product export R529, periplasmatic | R529 [cytosol] -> R529 [periplasm] | several | - | - | -
R529tex: R529 diffusion extracellular to periplasm | R529 [extracellular space] <-> R529 [periplasm] | several | - | - | -
R788tex: R788 (Fostamatinib) diffusion extracellular to periplasm | R788 (Fostamatinib) [extracellular space] <-> R788 (Fostamatinib) [periplasm] | several | - | - | -
REGFNB_GLCtex: regorafenib-N-?î?Ö-glucuronide diffusion extracellular to periplasm | regorafenib-N-ß-glucuronide [extracellular space] <-> regorafenib-N-ß-glucuronide [periplasm] | several | - | - | -
REGFNB_GLCt2pp: Glucuronate transport in via proton symport regorafenib-glucuronide, periplasmatic | H+ [periplasm] + regorafenib-N-ß-glucuronide [periplasm] -> H+ [cytosol] + regorafenib-N-ß-glucuronide [cytosol] | several | - | - | -
REGFNBtepp: beta-glucuronidase reaction product export regorafenib, periplasmatic | Regorafenib [cytosol] -> Regorafenib [periplasm] | several | - | - | -
REGFNBtex: Regorafenib diffusion extracellular to periplasm | Regorafenib [extracellular space] <-> Regorafenib [periplasm] | several | - | - | -
REP_GLCtex: Repaglinide Acyl-Beta-D-Glucuronide diffusion extracellular to periplasm | Repaglinide Acyl-Beta-D-Glucuronide [extracellular space] <-> Repaglinide Acyl-Beta-D-Glucuronide [periplasm] | several | - | - | -
REP_GLCt2pp: Glucuronate transport in via proton symport Repaglinide Acyl-Beta-D-Glucuronide, periplasmatic | H+ [periplasm] + Repaglinide Acyl-Beta-D-Glucuronide [periplasm] -> H+ [cytosol] + Repaglinide Acyl-Beta-D-Glucuronide [cytosol] | several | - | - | -
REPtepp: beta-glucuronidase reaction product export Repaglinide, periplasmatic | Repaglinide [cytosol] -> Repaglinide [periplasm] | several | - | - | -
REPtex: Repaglinide diffusion extracellular to periplasm | Repaglinide [extracellular space] <-> Repaglinide [periplasm] | several | - | - | -
RIBFLVtex: Riboflavin diffusion extracellular to periplasm | Riboflavin [extracellular space] <-> Riboflavin [periplasm] | several | - | - | -
RIBFLVt2rpp: riboflavin transport in via proton symport reversible, periplasmatic | H+ [periplasm] + Riboflavin [periplasm] <-> H+ [cytosol] + Riboflavin [cytosol] | several | - | - | -
RIB_Dtex: D-ribose diffusion extracellular to periplasm | D-ribose [extracellular space] <-> D-ribose [periplasm] | several | - | - | -
RIBabcpp: D-ribose transport via ABC system, periplasmatic | ATP [cytosol] + H2O [cytosol] + D-ribose [periplasm] -> ADP [cytosol] + H+ [cytosol] + phosphate [cytosol] + D-ribose [cytosol] | several | 3.6.3.17 | - | -
RIBABCtepp: D-ribose transport out via ABC system, periplasmatic | ATP [cytosol] + H2O [cytosol] + D-ribose [cytosol] -> ADP [cytosol] + H+ [cytosol] + phosphate [cytosol] + D-ribose [periplasm] | several | - | - | -
RMNtex: L-Rhamnose diffusion extracellular to periplasm | L-Rhamnose [extracellular space] <-> L-Rhamnose [periplasm] | several | - | - | -
RMNt2pp: L-rhamnose transport via proton symport, periplasmatic | H+ [periplasm] + L-Rhamnose [periplasm] <-> H+ [cytosol] + L-Rhamnose [cytosol] | several | - | - | -
RPN_104557_CB_GLCtex: SKF 104557 Carbamyl Glucuronide diffusion extracellular to periplasm | SKF 104557 Carbamyl Glucuronide [extracellular space] <-> SKF 104557 Carbamyl Glucuronide [periplasm] | several | - | - | -
RPN_104557_CB_GLCt2pp: Glucuronate transport in via proton symport SKF 104557 Carbamyl Glucuronide, periplasmatic | H+ [periplasm] + SKF 104557 Carbamyl Glucuronide [periplasm] -> H+ [cytosol] + SKF 104557 Carbamyl Glucuronide [cytosol] | several | - | - | -
RPN_104557tepp: beta-glucuronidase reaction product export SKF 104557  (N-Despropyl Ropinirole), periplasmatic | SKF 104557 (N-Despropyl Ropinirole) [cytosol] -> SKF 104557 (N-Despropyl Ropinirole) [periplasm] | several | - | - | -
RPN_104557tex: SKF 104557  (N-Despropyl Ropinirole) diffusion extracellular to periplasm | SKF 104557 (N-Despropyl Ropinirole) [extracellular space] <-> SKF 104557 (N-Despropyl Ropinirole) [periplasm] | several | - | - | -
RPN_96990_GLCtex: SKF 96990 Glucuronide diffusion extracellular to periplasm | SKF 96990 Glucuronide [extracellular space] <-> SKF 96990 Glucuronide [periplasm] | several | - | - | -
RPN_96990_GLCt2pp: Glucuronate transport in via proton symport SKF 96990 Glucuronide, periplasmatic | H+ [periplasm] + SKF 96990 Glucuronide [periplasm] -> H+ [cytosol] + SKF 96990 Glucuronide [cytosol] | several | - | - | -
RPN_96990tepp: beta-glucuronidase reaction product export SKF 96990, periplasmatic | SKF 96990 [cytosol] -> SKF 96990 [periplasm] | several | - | - | -
RPN_96990tex: SKF 96990 diffusion extracellular to periplasm | SKF 96990 [extracellular space] <-> SKF 96990 [periplasm] | several | - | - | -
RPN_OH_GLCtex: SKF 89124 Glucuronide diffusion extracellular to periplasm | SKF 89124 Glucuronide [extracellular space] <-> SKF 89124 Glucuronide [periplasm] | several | - | - | -
RPN_OH_GLCt2pp: Glucuronate transport in via proton symport SKF 89124 Glucuronide, periplasmatic | H+ [periplasm] + SKF 89124 Glucuronide [periplasm] -> H+ [cytosol] + SKF 89124 Glucuronide [cytosol] | several | - | - | -
RPN_OHtepp: beta-glucuronidase reaction product export Hydroxy Ropinirole, periplasmatic | Hydroxy Ropinirole [cytosol] -> Hydroxy Ropinirole [periplasm] | several | - | - | -
RPN_OHtex: Hydroxy Ropinirole diffusion extracellular to periplasm | Hydroxy Ropinirole [extracellular space] <-> Hydroxy Ropinirole [periplasm] | several | - | - | -
RSVGLUCtex: rosuvastatin-glucuronide diffusion extracellular to periplasm | rosuvastatin-glucuronide [extracellular space] <-> rosuvastatin-glucuronide [periplasm] | several | - | - | -
RSVGLUCt2pp: Glucuronate transport in via proton symport rosuvastatin-glucuronide, periplasmatic | H+ [periplasm] + rosuvastatin-glucuronide [periplasm] -> H+ [cytosol] + rosuvastatin-glucuronide [cytosol] | several | - | - | -
RSVtepp: beta-glucuronidase reaction product export rosuvastatin, periplasmatic | rosuvastatin [cytosol] -> rosuvastatin [periplasm] | several | - | - | -
RSVtex: rosuvastatin diffusion extracellular to periplasm | rosuvastatin [extracellular space] <-> rosuvastatin [periplasm] | several | - | - | -
R_6OH_WARF_GLCtex: R-6-Hydroxywarfarin Glucuronate diffusion extracellular to periplasm | R-6-Hydroxywarfarin Glucuronate [extracellular space] <-> R-6-Hydroxywarfarin Glucuronate [periplasm] | several | - | - | -
R_6OH_WARF_GLCt2pp: Glucuronate transport in via proton symport R-6-Hydroxywarfarin Glucuronate, periplasmatic | R-6-Hydroxywarfarin Glucuronate [periplasm] + H+ [periplasm] -> R-6-Hydroxywarfarin Glucuronate [cytosol] + H+ [cytosol] | several | - | - | -
R_6OH_WARFtepp: beta-glucuronidase reaction product export R-6-Hydroxywarfarin, periplasmatic | R-6-Hydroxywarfarin [cytosol] -> R-6-Hydroxywarfarin [periplasm] | several | - | - | -
R_6OH_WARFtex: R-6-Hydroxywarfarin diffusion extracellular to periplasm | R-6-Hydroxywarfarin [extracellular space] <-> R-6-Hydroxywarfarin [periplasm] | several | - | - | -
R_7OH_WARF_GLCtex: R-7-Hydroxy Warfarin Glucuronate diffusion extracellular to periplasm | R-7-Hydroxy Warfarin Glucuronate [extracellular space] <-> R-7-Hydroxy Warfarin Glucuronate [periplasm] | several | - | - | -
R_7OH_WARF_GLCt2pp: Glucuronate transport in via proton symport R-7-Hydroxy Warfarin Glucuronate, periplasmatic | R-7-Hydroxy Warfarin Glucuronate [periplasm] + H+ [periplasm] -> R-7-Hydroxy Warfarin Glucuronate [cytosol] + H+ [cytosol] | several | - | - | -
R_7OH_WARFtepp: beta-glucuronidase reaction product export R-7-Hydroxywarfarin, periplasmatic | R-7-Hydroxywarfarin [cytosol] -> R-7-Hydroxywarfarin [periplasm] | several | - | - | -
R_7OH_WARFtex: R-7-Hydroxywarfarin diffusion extracellular to periplasm | R-7-Hydroxywarfarin [extracellular space] <-> R-7-Hydroxywarfarin [periplasm] | several | - | - | -
R_8OH_WARF_GLCtex: R-8-Hydroxywarfarin Glucuronate diffusion extracellular to periplasm | R-8-Hydroxywarfarin Glucuronate [extracellular space] <-> R-8-Hydroxywarfarin Glucuronate [periplasm] | several | - | - | -
R_8OH_WARF_GLCt2pp: Glucuronate transport in via proton symport R-8-Hydroxywarfarin Glucuronate, periplasmatic | R-8-Hydroxywarfarin Glucuronate [periplasm] + H+ [periplasm] -> R-8-Hydroxywarfarin Glucuronate [cytosol] + H+ [cytosol] | several | - | - | -
R_8OH_WARFtepp: beta-glucuronidase reaction product export R-8-Hydroxywarfarin, periplasmatic | R-8-Hydroxywarfarin [cytosol] -> R-8-Hydroxywarfarin [periplasm] | several | - | - | -
R_8OH_WARFtex: R-8-Hydroxywarfarin diffusion extracellular to periplasm | R-8-Hydroxywarfarin [extracellular space] <-> R-8-Hydroxywarfarin [periplasm] | several | - | - | -
SALCNtex: Salicin diffusion extracellular to periplasm | Salicin [extracellular space] <-> Salicin [periplasm] | several | - | - | -
SALCptspp: salicin transport via PEP:Pyr PTS, periplasmatic | Phosphoenolpyruvate [cytosol] + Salicin [periplasm] -> Pyruvate [cytosol] + Salicin 6-phosphate [cytosol] | several | - | - | -
SBT_Dtex: D-glucitol diffusion extracellular to periplasm | D-glucitol [extracellular space] <-> D-glucitol [periplasm] | several | - | - | -
SBTptspp: D sorbitol transport via PEPPyr PTS, periplasmatic | Phosphoenolpyruvate [cytosol] + D-glucitol [periplasm] -> Pyruvate [cytosol] + D-Sorbitol 6-phosphate [cytosol] | several | - | - | -
SB_611855tepp: beta-glucuronidase reaction product export Sb-611855 (Intermediate Of M3), periplasmatic | Sb-611855 (Intermediate Of M3) [cytosol] -> Sb-611855 (Intermediate Of M3) [periplasm] | several | - | - | -
SB_611855tex: Sb-611855 (Intermediate Of M3) diffusion extracellular to periplasm | Sb-611855 (Intermediate Of M3) [extracellular space] <-> Sb-611855 (Intermediate Of M3) [periplasm] | several | - | - | -
SB_Ytepp: beta-glucuronidase reaction product export Sb_Y (Intermediate Of M4), periplasmatic | Sb_Y (Intermediate Of M4) [cytosol] -> Sb_Y (Intermediate Of M4) [periplasm] | several | - | - | -
SB_Ytex: Sb_Y (Intermediate Of M4) diffusion extracellular to periplasm | Sb_Y (Intermediate Of M4) [extracellular space] <-> Sb_Y (Intermediate Of M4) [periplasm] | several | - | - | -
SCH_488128tex: SCH 488128 diffusion extracellular to periplasm | SCH 488128 [extracellular space] <-> SCH 488128 [periplasm] | several | - | - | -
SCH_488128t2pp: Glucuronate transport in via proton symport SCH 488128, periplasmatic | H+ [periplasm] + SCH 488128 [periplasm] -> H+ [cytosol] + SCH 488128 [cytosol] | several | - | - | -
SCH_57871_GLCtex: SCH 57871 Glucuronide diffusion extracellular to periplasm | SCH 57871 Glucuronide [extracellular space] <-> SCH 57871 Glucuronide [periplasm] | several | - | - | -